# Histidine metabolism - Bacillus sp. A260
KEGG pathway baaz00340
Organism: Bacillus sp. A260 (Prokaryotes > Bacteria > Bacilli > Bacillus)
Derived from the reference map by orthology, which does not show that the pathway is active here.
Only part of this genome's gene assignments is listed here.
Class: Metabolism > Amino acid metabolism

## Histidine biosynthesis, PRPP => histidine (module M00026, complete in this genome)
Step 1: 5-Phospho-alpha-D-ribose 1-diphosphate <=> 1-(5-Phospho-D-ribosyl)-ATP. 1-(5-Phospho-D-ribosyl)-ATP + Diphosphate <=> ATP + 5-Phospho-alpha-D-ribose 1-diphosphate (R01071, EC 2.4.2.17). Catalysed by ATP phosphoribosyltransferase: hisG (GD442_06860).
Step 2: 1-(5-Phospho-D-ribosyl)-ATP => Phosphoribosyl-AMP. 1-(5-Phospho-D-ribosyl)-ATP + H2O <=> Phosphoribosyl-AMP + Diphosphate (R04035, EC 3.6.1.31). Catalysed by phosphoribosyl-ATP pyrophosphohydrolase: hisE (GD442_06895).
Step 3: Phosphoribosyl-AMP => 5-(5-Phospho-D-ribosylaminoformimino)-1-(5-phosphoribosyl)-imidazole-4-carboxamide. Phosphoribosyl-AMP + H2O <=> 5-(5-Phospho-D-ribosylaminoformimino)-1-(5-phosphoribosyl)-imidazole-4-carboxamide (R04037, EC 3.5.4.19). Catalysed by phosphoribosyl-AMP cyclohydrolase: hisI (GD442_06890).
Step 4: 5-(5-Phospho-D-ribosylaminoformimino)-1-(5-phosphoribosyl)-imidazole-4-carboxamide => N-(5'-Phospho-D-1'-ribulosylformimino)-5-amino-1-(5''-phospho-D-ribosyl)-4-imidazolecarboxamide. Reaction R04640.
Step 5: N-(5'-Phospho-D-1'-ribulosylformimino)-5-amino-1-(5''-phospho-D-ribosyl)-4-imidazolecarboxamide => D-erythro-1-(Imidazol-4-yl)glycerol 3-phosphate. N-(5'-Phospho-D-1'-ribulosylformimino)-5-amino-1-(5''-phospho-D-ribosyl)-4-imidazolecarboxamide + L-Glutamine <=> D-erythro-1-(Imidazol-4-yl)glycerol 3-phosphate + 1-(5'-Phosphoribosyl)-5-amino-4-imidazolecarboxamide + L-Glutamate (R04558, EC 4.3.2.10). Catalysed by imidazole glycerol-phosphate synthase subunit HisF: hisF (GD442_06885); imidazole glycerol-phosphate synthase subunit HisH: hisH (GD442_06875).
Step 6: D-erythro-1-(Imidazol-4-yl)glycerol 3-phosphate => 3-(Imidazol-4-yl)-2-oxopropyl phosphate. Reaction R03457.
Step 7: 3-(Imidazol-4-yl)-2-oxopropyl phosphate <=> L-Histidinol phosphate. L-Histidinol phosphate + 2-Oxoglutarate <=> 3-(Imidazol-4-yl)-2-oxopropyl phosphate + L-Glutamate (R03243, EC 2.6.1.9). Catalysed by histidinol-phosphate aminotransferase: hisC (GD442_07410), hisC (GD442_13835).
Step 8: L-Histidinol phosphate => L-Histidinol. Reaction R03013.
Step 9: L-Histidinol => L-Histidinal. L-Histidinol + NAD+ <=> L-Histidinal + NADH + H+ (R03012, EC 1.1.1.23). Catalysed by histidinol dehydrogenase: hisD (GD442_06865).
Step 10: L-Histidinal => L-Histidine. L-Histidinal + H2O + NAD+ <=> L-Histidine + NADH + H+ (R01163, EC 1.1.1.23). Catalysed by histidinol dehydrogenase: hisD.

## Histidine degradation, histidine => N-formiminoglutamate => glutamate (module M00045, complete in this genome)
Step 1: L-Histidine => Urocanate. L-Histidine <=> Urocanate + Ammonia (R01168, EC 4.3.1.3). Catalysed by histidine ammonia-lyase: hutH (GD442_17340).
Step 2: Urocanate => 4-Imidazolone-5-propanoate. 4-Imidazolone-5-propanoate <=> Urocanate + H2O (R02914, EC 4.2.1.49). Catalysed by urocanate hydratase: hutU (GD442_17335).
Step 3: 4-Imidazolone-5-propanoate => N-Formimino-L-glutamate. 4-Imidazolone-5-propanoate + H2O <=> N-Formimino-L-glutamate (R02288, EC 3.5.2.7). Catalysed by imidazolonepropionase: hutI (GD442_17330).
Step 4: N-Formimino-L-glutamate => N-Formyl-L-glutamate. Reaction R02286.
Step 5: N-Formyl-L-glutamate => L-Glutamate. Reaction R00525.
- Alternative to steps 4-5: N-Formimino-L-glutamate => L-Glutamate. N-Formimino-L-glutamate + H2O <=> L-Glutamate + Formamide (R02285, EC 3.5.3.8). Catalysed by formiminoglutamase: hutG (GD442_17325).

## Modules complete in this genome
- Histidine biosynthesis, PRPP => histidine (M00026)
- Histidine degradation, histidine => N-formiminoglutamate => glutamate (M00045)
